Starch and sucrose metabolism in Saccharopolyspora erythraea NRRL 2338
Subsystem of KBase model GCF_000062885.1, a genome-scale metabolic model of Saccharopolyspora erythraea NRRL 2338. It holds 4 reactions and 12 genes.
The model file names no subsystems; reactions are grouped by the subsystem or pathway that their identifiers have in BiGG, VMH, KEGG or MetaCyc, so a group may be only a fragment of its pathway.

1. maltose glucohydrolase (rxn00022_c0), EC 3.2.1.20
   H2O + Maltose → 2 D-Glucose  (cytosol)
   Genes: (SACE_RS08210 and SACE_RS20645 and SACE_RS24465 and SACE_RS06510 and SACE_RS30065) or SACE_RS15865
   KEGG R06084

2. cellobiose glucohydrolase (rxn00020_c0), EC 3.2.1.21
   H2O + CELB → 2 beta-D-Glucose  (cytosol)
   Genes: SACE_RS06280 and SACE_RS26330 and SACE_RS06080 and SACE_RS03590
   KEGG R06092

3. Trehalose-6-phosphate phosphohydrolase (rxn02004_c0), EC 3.1.3.12
   H2O + Trehalose 6-phosphate → Phosphate + TRHL  (cytosol)
   Genes: otsB and SACE_RS11950 and otsB and otsB
   KEGG R06228

4. cellobiose glucohydrolase (rxn00222_c0), EC 3.2.1.21, 3.2.1.74
   H2O + CELB → 2 D-Glucose  (cytosol)
   Genes: SACE_RS06280 and SACE_RS26330 and SACE_RS06080 and SACE_RS03590
   KEGG R06104

Genes: SACE_RS08210, SACE_RS20645, SACE_RS24465, SACE_RS06510, SACE_RS30065, SACE_RS15865, SACE_RS06280, SACE_RS26330, SACE_RS06080, SACE_RS03590, otsB, SACE_RS11950